AGORA2 Escherichia coli Envira 8 11: Galactose metabolism
Organism: Escherichia coli Envira 8 11
17 reactions and 23 genes.

1. galactose-6-phosphate isomerase (GAL6PI), EC 5.3.1.26
   6-Phospho-D-galactose ⇌ D-Tagatose 6-phosphate  (cytosol)
   Genes: WP_000151734.1 or ECENVIRA811_RS02575
   MetaNetX MNXR55526

2. Galactitol-1-phosphate dehydrogenase (GLTPD), EC 1.1.1.251
   Galactitol 1-phosphate + NAD+ ⇌ H+ + NADH + D-Tagatose 6-phosphate  (cytosol)
   Genes: (ECENVIRA811_RS14360 or WP_000844201.1) or (WP_000844201.1 or ECENVIRA811_RS14360)
   MetaNetX MNXR2713

3. galactonate dehydratase (GALCTND), EC 4.2.1.6
   D-Galactonate → 2-Dehydro-3-deoxy-D-galactonate + H2O  (cytosol)
   Genes: ECENVIRA811_RS24040 or ECENVIRA811_RS24040
   MetaNetX MNXR2500

4. 2-dehydro-3-deoxygalactonokinase (DDGALK), EC 2.7.1.58
   2-Dehydro-3-deoxy-D-galactonate + ATP → 2-Dehydro-3-deoxy-D-galactonate 6-phosphate + ADP + H+  (cytosol)
   Genes: ECENVIRA811_RS24050
   MetaNetX MNXR33792

5. 2-dehydro-3-deoxy-6-phosphogalactonate aldolase (DDPGALA), EC 4.1.2.21
   2-Dehydro-3-deoxy-D-galactonate 6-phosphate ⇌ Glyceraldehyde 3-phosphate + Pyruvate  (cytosol)
   Genes: ECENVIRA811_RS24045 or (WP_071524591.1 or ECENVIRA811_RS20630)
   MetaNetX MNXR55208

6. Tagatose-bisphosphate aldolase (TGBPA), EC 4.1.2.40
   D-Tagatose 1,6-biphosphate ⇌ Dihydroxyacetone phosphate + Glyceraldehyde 3-phosphate  (cytosol)
   Genes: ECENVIRA811_RS21035
   MetaNetX MNXR51075

7. galactitol-1-phosphate:NAD+ oxidoreductase (GTLPOR)
   Galactitol 1-phosphate + NAD+ ⇌ L-Tagatose 6-phosphate + NADH  (cytosol)
   Genes: WP_000844201.1 or ECENVIRA811_RS14360

8. 3-Ketolactose galactohydrolase (KLGH)
   3-Ketolactose + H2O ⇌ 3-Keto-beta-D-galactose + beta D-glucose  (cytosol)
   Genes: ECENVIRA811_RS04245

9. b-galactosidase (LACZ), EC 3.2.1.23
   H2O + Lactose → D-Galactose + D-glucose  (cytosol)
   Genes: ECENVIRA811_RS04245 or ECENVIRA811_RS04245
   MetaNetX MNXR93705

10. D-Galactose:NAD+ 1-oxidoreductase (DGALOR)
   D-Galactose + H+ + NADH ⇌ galactitol + NAD+  (cytosol)
   Genes: WP_001058807.1

11. D-Galactose:NADP+ 1-Oxidoreductase (GALOR), EC 1.1.1.21
   D-Galactose + H+ + NADPH ⇌ galactitol + NADP+  (cytosol)
   Genes: WP_001058807.1
   Rhea 37970; KEGG R01095; MetaNetX MNXR100003

12. Galactokinase (GALK), EC 2.7.1.6
   ATP + D-Galactose → ADP + D-galactopyranose 1-phosphate + H+  (cytosol)
   Genes: ECENVIRA811_RS06210 or WP_000053415.1
   MetaNetX MNXR32659

13. Galactose-1-Phosphate Uridylyltransferase (GALT), EC 2.7.7.10, 2.7.7.64
   D-galactopyranose 1-phosphate + H+ + UTP ⇌ Diphosphate + UDP-D-galactose(2-)  (cytosol)
   Genes: WP_000191531.1 or ECENVIRA811_RS06215
   Rhea 14212; KEGG R00502; MetaNetX MNXR100014

14. UDPglucose 4-Epimerase (UDPG4E), EC 5.1.3.2
   UDPglucose ⇌ UDP-D-galactose(2-)  (cytosol)
   Genes: WP_001265443.1 or ECENVIRA811_RS06220
   KEGG R00291; MetaNetX MNXR105057

15. UDPglucose-Hexose-1-Phosphate Uridylyltransferase (UGLT), EC 2.7.7.12
   D-galactopyranose 1-phosphate + UDPglucose ⇌ D-Glucose 1-phosphate + UDP-D-galactose(2-)  (cytosol)
   KEGG R00955; MetaNetX MNXR105090

16. UTP-Glucose-1-Phosphate Uridylyltransferase (GALU), EC 2.7.7.9
   D-Glucose 1-phosphate + H+ + UTP ⇌ Diphosphate + UDPglucose  (cytosol)
   Genes: ECENVIRA811_RS09595 or WP_000183060.1 or ECENVIRA811_RS14135 or WP_000718995.1
   MetaNetX MNXR69105

17. 1,4-Lactone hydroxyacylhydrolase (LHAH)
   1,4-Lactone + H2O ⇌ 4-Hydroxyacid + H+  (cytosol)
   Genes: WP_000635545.1

Genes: ECENVIRA811_RS24050, ECENVIRA811_RS24045, WP_071524591.1, ECENVIRA811_RS20630, WP_001058807.1, WP_000151734.1, ECENVIRA811_RS02575, ECENVIRA811_RS24040, ECENVIRA811_RS06210, WP_000053415.1, WP_000191531.1, ECENVIRA811_RS06215, ECENVIRA811_RS09595, WP_000183060.1, ECENVIRA811_RS14135, WP_000718995.1, ECENVIRA811_RS14360, WP_000844201.1, ECENVIRA811_RS04245, WP_000635545.1, ECENVIRA811_RS21035, WP_001265443.1, ECENVIRA811_RS06220